Rhodosporidium toruloides-GEM_v1.3.0 (SysBioChalmers/MESBcourse): 2-Oxocarboxylic acid metabolism
Organism: Rhodotorula toruloides NP11
96 reactions and 32 genes.
The model file names no subsystems; reactions are grouped by the subsystem or pathway that their identifiers have in BiGG, VMH, KEGG or MetaCyc, so a group may be only a fragment of its pathway.

- 0.0365968 prot_M7WJZ1 [cytoplasm] + H2O [mitochondrion] + oxaloacetate [mitochondrion] + propionyl-CoA [mitochondrion] → 2-methylcitrate [mitochondrion] + CoA [mitochondrion] + H+ [mitochondrion]. 2-methylcitrate synthase (EC 2.3.3.1), encoded by RHTO_06409. Included by getModelFromHomology
- 0.0106978 prot_M7WQ90 [cytoplasm] + (2S)-2-isopropyl-3-oxosuccinate [mitochondrion] + H+ [mitochondrion] → 4-methyl-2-oxopentanoate [mitochondrion] + CO2 [mitochondrion]. 2-oxo-4-methyl-3-carboxypentanoate decarboxylation (EC 2.6.1.42), encoded by RHTO_08045. Included by getModelFromHomology
- 0.0123 prot_M7WQ90 [cytoplasm] + 4-methyl-2-oxopentanoate [mitochondrion] + L-glutamate [mitochondrion] → 2-oxoglutarate [mitochondrion] + L-leucine [mitochondrion]. leucine transaminase (reversible) (EC 2.6.1.42), encoded by RHTO_08045. Included by getModelFromHomology
- 0.0123 prot_M7WQ90 [cytoplasm] + 2-oxoglutarate [mitochondrion] + L-isoleucine [mitochondrion] → (S)-3-methyl-2-oxopentanoate [mitochondrion] + L-glutamate [mitochondrion]. isoleucine transaminase (EC 2.6.1.42), encoded by RHTO_08045. Included by getModelFromHomology
- 0.0123 prot_M7WQ90 [cytoplasm] + (S)-3-methyl-2-oxopentanoate [mitochondrion] + L-glutamate [mitochondrion] → 2-oxoglutarate [mitochondrion] + L-isoleucine [mitochondrion]. isoleucine transaminase (reversible) (EC 2.6.1.42), encoded by RHTO_08045. Included by getModelFromHomology
- 0.0950196 prot_M7WP35 [cytoplasm] + 2-oxoglutarate [mitochondrion] + L-alanine [mitochondrion] → L-glutamate [mitochondrion] + pyruvate [mitochondrion]. L-alanine transaminase (EC 2.6.1.2), encoded by RHTO_04103. Included by getModelFromHomology
- 9.61434 prot_M7XJ70 [cytoplasm] + 2-acetamido-5-oxopentanoate [mitochondrion] + L-glutamate [mitochondrion] → 2-oxoglutarate [mitochondrion] + N(2)-acetyl-L-ornithine [mitochondrion]. acteylornithine transaminase (EC 2.6.1.11), encoded by RHTO_07003. Included by getModelFromHomology
- 0.0405685 prot_M7XQ01 [cytoplasm] + 2-oxoglutarate [mitochondrion] + erythro-4-hydroxy-L-glutamic acid [mitochondrion] → 4-hydroxy-2-oxoglutarate [mitochondrion] + L-glutamate [mitochondrion]. L-erythro-4-hydroxyglutamate:2-oxoglutarate aminotransferase (EC 2.6.1.1), encoded by RHTO_01027. Included by getModelFromHomology
- 0.0194971 prot_M7XQ01 [cytoplasm] + L-glutamate [mitochondrion] + oxaloacetate [mitochondrion] → 2-oxoglutarate [mitochondrion] + L-aspartate [mitochondrion]. aspartate transaminase (EC 2.6.1.1), encoded by RHTO_01027. Included by getModelFromHomology
- 0.0147244 prot_M7WQ90 [cytoplasm] + 2-oxoglutarate [mitochondrion] + L-leucine [mitochondrion] → 4-methyl-2-oxopentanoate [mitochondrion] + L-glutamate [mitochondrion]. leucine transaminase (EC 2.6.1.42), encoded by RHTO_08045. Included by getModelFromHomology
- 0.118775 prot_M7WP35 [cytoplasm] + L-glutamate [mitochondrion] + pyruvate [mitochondrion] → 2-oxoglutarate [mitochondrion] + L-alanine [mitochondrion]. L-alanine transaminase (reversible) (EC 2.6.1.2), encoded by RHTO_04103. Included by getModelFromHomology
- 0.0106978 prot_M7WQ90 [cytoplasm] + 2-oxoglutarate [mitochondrion] + L-valine [mitochondrion] → 3-methyl-2-oxobutanoate [mitochondrion] + L-glutamate [mitochondrion]. valine transaminase, mitochondiral (EC 2.6.1.42), encoded by RHTO_08045. Included by getModelFromHomology
- 0.0419389 prot_M7X4X3 [cytoplasm] + 3-methyl-2-oxobutanoate [mitochondrion] + acetyl-CoA [mitochondrion] + H2O [mitochondrion] → 2-isopropylmalate [mitochondrion] + CoA [mitochondrion] + H+ [mitochondrion]. 2-isopropylmalate synthase (EC 2.3.3.13), encoded by RHTO_03109. Included by getModelFromHomology
- 0.0123 prot_M7WQ90 [cytoplasm] + 3-methyl-2-oxobutanoate [mitochondrion] + L-glutamate [mitochondrion] → 2-oxoglutarate [mitochondrion] + L-valine [mitochondrion]. valine transaminase, mitochondiral (reversible) (EC 2.6.1.42), encoded by RHTO_08045. Included by getModelFromHomology
- 2.82659 prot_M7X1E3 [cytoplasm] + 2-oxoglutarate [mitochondrion] + acetyl-CoA [mitochondrion] + H2O [mitochondrion] → CoA [mitochondrion] + H+ [mitochondrion] + homocitrate [mitochondrion]. homocitrate synthase (EC 2.3.3.14), encoded by RHTO_06979. Included by getModelFromHomology
- 8.59633 prot_M7WMT2 [cytoplasm] + homocitrate [mitochondrion] → but-1-ene-1,2,4-tricarboxylic acid [mitochondrion] + H2O [mitochondrion]. 2-methylcitrate dehydratase (EC 4.2.1.36), encoded by RHTO_05318. Included by getModelFromHomology
- 8.59633 prot_M7WMT2 [cytoplasm] + but-1-ene-1,2,4-tricarboxylic acid [mitochondrion] + H2O [mitochondrion] → homocitrate [mitochondrion]. 2-methylcitrate dehydratase (reversible) (EC 4.2.1.36), encoded by RHTO_05318. Included by getModelFromHomology
- 0.221793 prot_M7X6X3 [cytoplasm] + but-1-ene-1,2,4-tricarboxylic acid [mitochondrion] + H2O [mitochondrion] → homoisocitrate [mitochondrion]. homoacontinate hydratase (EC 4.2.1.36), encoded by RHTO_00539. Included by getModelFromHomology
- 4.73768 prot_M7X6X3 [cytoplasm] + homoisocitrate [mitochondrion] → but-1-ene-1,2,4-tricarboxylic acid [mitochondrion] + H2O [mitochondrion]. homoacontinate hydratase (reversible) (EC 4.2.1.36), encoded by RHTO_00539. Included by getModelFromHomology
- 8.59633 prot_M7WMT2 [cytoplasm] + but-1-ene-1,2,4-tricarboxylic acid [mitochondrion] + H2O [mitochondrion] → homoisocitrate [mitochondrion]. homoacontinate hydratase (EC 4.2.1.36), encoded by RHTO_05318. Included by getModelFromHomology
- 8.59633 prot_M7WMT2 [cytoplasm] + homoisocitrate [mitochondrion] → but-1-ene-1,2,4-tricarboxylic acid [mitochondrion] + H2O [mitochondrion]. homoacontinate hydratase (reversible) (EC 4.2.1.36), encoded by RHTO_05318. Included by getModelFromHomology
- 0.449697 prot_M7WQ73 [cytoplasm] + but-1-ene-1,2,4-tricarboxylic acid [mitochondrion] + H2O [mitochondrion] → homoisocitrate [mitochondrion]. homoacontinate hydratase (EC 4.2.1.36), encoded by RHTO_08030. Included by getModelFromHomology
- 7.28386 prot_M7WQ73 [cytoplasm] + homoisocitrate [mitochondrion] → but-1-ene-1,2,4-tricarboxylic acid [mitochondrion] + H2O [mitochondrion]. homoacontinate hydratase (reversible) (EC 4.2.1.36), encoded by RHTO_08030. Included by getModelFromHomology
- 0.233736 prot_M7XTU8 [cytoplasm] + homoisocitrate [mitochondrion] + NAD [mitochondrion] → 2-oxoadipic acid [mitochondrion] + CO2 [mitochondrion] + H+ [mitochondrion] + NADH [mitochondrion]. homoisocitrate dehydrogenase (EC 1.1.1.87), encoded by RHTO_06717. Manual curation
- 65.7348 prot_M7WFJ0 [cytoplasm] + acetyl-CoA [mitochondrion] + L-glutamate [mitochondrion] → CoA [mitochondrion] + H+ [mitochondrion] + N-acetyl-L-glutamate [mitochondrion]. N-acteylglutamate synthase (EC 2.3.1.1, 2.3.1.35), encoded by RHTO_05134. Included by getModelFromHomology
- 0.147464 prot_M7WV85 [cytoplasm] + ATP [mitochondrion] + N-acetyl-L-glutamate [mitochondrion] → ADP [mitochondrion] + N-acetyl-L-gamma-glutamyl phosphate [mitochondrion]. acetylglutamate kinase (EC 1.2.1.38, 2.7.2.8), encoded by RHTO_01392. Included by getModelFromHomology
- 0.147464 prot_M7WV85 [cytoplasm] + H+ [mitochondrion] + N-acetyl-L-gamma-glutamyl phosphate [mitochondrion] + NADPH [mitochondrion] → 2-acetamido-5-oxopentanoate [mitochondrion] + NADP(+) [mitochondrion] + phosphate [mitochondrion]. N-acetyl-g-glutamyl-phosphate reductase (EC 1.2.1.38, 2.7.2.8), encoded by RHTO_01392. Included by getModelFromHomology
- 0.0626558 prot_M7WN97 [cytoplasm] + isocitrate [mitochondrion] + NADP(+) [mitochondrion] → 2-oxoglutarate [mitochondrion] + CO2 [mitochondrion] + NADPH [mitochondrion]. isocitrate dehydrogenase (EC 1.1.1.42), encoded by RHTO_04315. Included by getModelFromHomology
- 65.7348 prot_M7WFJ0 [cytoplasm] + L-glutamate [mitochondrion] + N(2)-acetyl-L-ornithine [mitochondrion] → N-acetyl-L-glutamate [mitochondrion] + ornithine [mitochondrion]. ornithine transacetylase (EC 2.3.1.1, 2.3.1.35), encoded by RHTO_05134. Included by getModelFromHomology
- 0.0843802 prot_M7X8E9 [cytoplasm] + 0.174809 prot_M7XNS5 [cytoplasm] + 2-oxobutanoate [mitochondrion] + H+ [mitochondrion] + pyruvate [mitochondrion] → (S)-2-acetyl-2-hydroxybutanoate [mitochondrion] + CO2 [mitochondrion]. 2-aceto-2-hydroxybutanoate synthase (EC 2.2.1.6), encoded by RHTO_03988 and RHTO_03298. Included by getModelFromHomology
- 10.6692 prot_M7XVW7 [cytoplasm] + (S)-2-acetyl-2-hydroxybutanoate [mitochondrion] + H+ [mitochondrion] + NADPH [mitochondrion] → (2R,3R)-2,3-dihydroxy-3-methylpentanoate [mitochondrion] + NADP(+) [mitochondrion]. ketol-acid reductoisomerase (2-aceto-2-hydroxybutanoate) (EC 1.1.1.86), encoded by RHTO_04566. Included by getModelFromHomology
- 0.235968 prot_M7X369 [cytoplasm] + (2R,3R)-2,3-dihydroxy-3-methylpentanoate [mitochondrion] → (S)-3-methyl-2-oxopentanoate [mitochondrion] + H2O [mitochondrion]. dihydroxy-acid dehydratase (2,3-dihydroxy-3-methylpentanoate) (EC 4.2.1.9), encoded by RHTO_06694. Included by getModelFromHomology
- 0.226623 prot_M7XFU7 [cytoplasm] + (2R,3R)-2,3-dihydroxy-3-methylpentanoate [mitochondrion] → (S)-3-methyl-2-oxopentanoate [mitochondrion] + H2O [mitochondrion]. dihydroxy-acid dehydratase (2,3-dihydroxy-3-methylpentanoate) (EC 4.2.1.9), encoded by RHTO_08062. Included by getModelFromHomology
- 0.174809 prot_M7XNS5 [cytoplasm] + 2-oxobutanoate [mitochondrion] + H+ [mitochondrion] + pyruvate [mitochondrion] → (S)-2-acetyl-2-hydroxybutanoate [mitochondrion] + CO2 [mitochondrion]. 2-aceto-2-hydroxybutanoate synthase (EC 2.2.1.6), encoded by RHTO_03298. Included by getModelFromHomology
- 0.0843802 prot_M7X8E9 [cytoplasm] + 0.174809 prot_M7XNS5 [cytoplasm] + H+ [mitochondrion] + 2 pyruvate [mitochondrion] → 2-acetyllactic acid [mitochondrion] + CO2 [mitochondrion]. acetolactate synthase (EC 2.2.1.6), encoded by RHTO_03988 and RHTO_03298. Included by getModelFromHomology
- 10.6692 prot_M7XVW7 [cytoplasm] + 2-acetyllactic acid [mitochondrion] + H+ [mitochondrion] + NADPH [mitochondrion] → (R)-2,3-dihydroxy-3-methylbutanoate [mitochondrion] + NADP(+) [mitochondrion]. acetohydroxy acid isomeroreductase (EC 1.1.1.86), encoded by RHTO_04566. Included by getModelFromHomology
- 0.235968 prot_M7X369 [cytoplasm] + (R)-2,3-dihydroxy-3-methylbutanoate [mitochondrion] → 3-methyl-2-oxobutanoate [mitochondrion] + H2O [mitochondrion]. dihydroxy-acid dehydratase (2,3-dihydroxy-3-methylbutanoate) (EC 4.2.1.9), encoded by RHTO_06694. Included by getModelFromHomology
- 0.226623 prot_M7XFU7 [cytoplasm] + (R)-2,3-dihydroxy-3-methylbutanoate [mitochondrion] → 3-methyl-2-oxobutanoate [mitochondrion] + H2O [mitochondrion]. dihydroxy-acid dehydratase (2,3-dihydroxy-3-methylbutanoate) (EC 4.2.1.9), encoded by RHTO_08062. Included by getModelFromHomology
- 0.174809 prot_M7XNS5 [cytoplasm] + H+ [mitochondrion] + 2 pyruvate [mitochondrion] → 2-acetyllactic acid [mitochondrion] + CO2 [mitochondrion]. acetolactate synthase (EC 2.2.1.6), encoded by RHTO_03298. Included by getModelFromHomology
- 0.0835346 prot_M7XE29 [cytoplasm] + acetyl-CoA [mitochondrion] + H2O [mitochondrion] + oxaloacetate [mitochondrion] → citrate [mitochondrion] + CoA [mitochondrion] + H+ [mitochondrion]. citrate synthase (EC 2.3.3.1), encoded by RHTO_06406. Manual curation
- 1.06524 prot_M7X6X3 [cytoplasm] + citrate [mitochondrion] → cis-aconitate [mitochondrion] + H2O [mitochondrion]. citrate to cis-aconitate(3-) (EC 4.2.1.3), encoded by RHTO_00539. Included by getModelFromHomology
- 0.0862103 prot_M7X6X3 [cytoplasm] + cis-aconitate [mitochondrion] + H2O [mitochondrion] → isocitrate [mitochondrion]. cis-aconitate(3-) to isocitrate (EC 4.2.1.3), encoded by RHTO_00539. Included by getModelFromHomology
- 2.82467 prot_M7X6X3 [cytoplasm] + isocitrate [mitochondrion] → cis-aconitate [mitochondrion] + H2O [mitochondrion]. cis-aconitate(3-) to isocitrate (reversible) (EC 4.2.1.3), encoded by RHTO_00539. Included by getModelFromHomology
- 0.174796 prot_M7WQ73 [cytoplasm] + cis-aconitate [mitochondrion] + H2O [mitochondrion] → isocitrate [mitochondrion]. cis-aconitate(3-) to isocitrate (EC 4.2.1.3), encoded by RHTO_08030. Included by getModelFromHomology
- 3.8044 prot_M7WQ73 [cytoplasm] + isocitrate [mitochondrion] → cis-aconitate [mitochondrion] + H2O [mitochondrion]. cis-aconitate(3-) to isocitrate (reversible) (EC 4.2.1.3), encoded by RHTO_08030. Included by getModelFromHomology
- 0.0862103 prot_M7X6X3 [cytoplasm] + cis-aconitate [mitochondrion] + H2O [mitochondrion] → citrate [mitochondrion]. citrate to cis-aconitate(3-) (reversible) (EC 4.2.1.3), encoded by RHTO_00539. Included by getModelFromHomology
- 2.03659 prot_M7WQ73 [cytoplasm] + citrate [mitochondrion] → cis-aconitate [mitochondrion] + H2O [mitochondrion]. citrate to cis-aconitate(3-) (EC 4.2.1.3), encoded by RHTO_08030. Included by getModelFromHomology
- 0.174796 prot_M7WQ73 [cytoplasm] + cis-aconitate [mitochondrion] + H2O [mitochondrion] → citrate [mitochondrion]. citrate to cis-aconitate(3-) (reversible) (EC 4.2.1.3), encoded by RHTO_08030. Included by getModelFromHomology
- 0.376139 prot_M7XE28 [cytoplasm] + isocitrate [mitochondrion] + NAD [mitochondrion] → 2-oxoglutarate [mitochondrion] + CO2 [mitochondrion] + NADH [mitochondrion]. isocitrate dehydrogenase (NAD+) (EC 1.1.1.41), encoded by RHTO_01289. Manual curation
- 0.372296 prot_M7WW42 [cytoplasm] + isocitrate [mitochondrion] + NAD [mitochondrion] → 2-oxoglutarate [mitochondrion] + CO2 [mitochondrion] + NADH [mitochondrion]. isocitrate dehydrogenase (NAD+) (EC 1.1.1.41), encoded by RHTO_01290. Manual curation
- 2.82659 prot_M7X1E3 [cytoplasm] + 2-oxoglutarate [nucleus] + acetyl-CoA [nucleus] + H2O [nucleus] → CoA [nucleus] + H+ [nucleus] + homocitrate [nucleus]. homocitrate synthase (EC 2.3.3.14), encoded by RHTO_06979. Included by getModelFromHomology
- 0.0626558 prot_M7WN97 [cytoplasm] + isocitrate [peroxisome] + NADP(+) [peroxisome] → 2-oxoglutarate [peroxisome] + CO2 [peroxisome] + NADPH [peroxisome]. isocitrate dehydrogenase (NADP+), peroxisomal (EC 1.1.1.42), encoded by RHTO_04315. Included by getModelFromHomology
- 0.0257474 prot_M7WZC3 [cytoplasm] + 2-oxoglutarate [peroxisome] + L-aspartate [peroxisome] → L-glutamate [peroxisome] + oxaloacetate [peroxisome]. aspartate transaminase (EC 2.6.1.1), encoded by RHTO_00425. Included by getModelFromHomology
- 0.0203673 prot_M7WZC3 [cytoplasm] + L-glutamate [peroxisome] + oxaloacetate [peroxisome] → 2-oxoglutarate [peroxisome] + L-aspartate [peroxisome]. aspartate transaminase (reversible) (EC 2.6.1.1), encoded by RHTO_00425. Included by getModelFromHomology
- 0.0423792 prot_M7WZC3 [cytoplasm] + 2-oxoglutarate [peroxisome] + erythro-4-hydroxy-L-glutamic acid [peroxisome] → 4-hydroxy-2-oxoglutarate [peroxisome] + L-glutamate [peroxisome]. L-erythro-4-hydroxyglutamate:2-oxoglutarate aminotransferase (EC 2.6.1.1), encoded by RHTO_00425. Included by getModelFromHomology
- 0.0203673 prot_M7WZC3 [cytoplasm] + 3-(4-hydroxyphenyl)pyruvate [peroxisome] + L-glutamate [peroxisome] → 2-oxoglutarate [peroxisome] + L-tyrosine [peroxisome]. tyrosine transaminase (EC 2.6.1.1), encoded by RHTO_00425. Included by getModelFromHomology
- 0.0571569 prot_M7WZV2 [cytoplasm] + acetyl-CoA [peroxisome] + H2O [peroxisome] + oxaloacetate [peroxisome] → citrate [peroxisome] + CoA [peroxisome] + H+ [peroxisome]. citrate synthase, peroxisomal (EC 2.3.3.16), encoded by RHTO_07345. Manual curation
- 0.0093281 prot_M7XIA6 + 2-oxoadipic acid + L-glutamate → 2-oxoglutarate + L-2-aminoadipate in the cytoplasm. 2-aminoadipate transaminase (EC 2.6.1.39, 2.6.1.57, 2.6.1.7), encoded by RHTO_07353. Included by getModelFromHomology
- 0.0516737 prot_M7XIA6 + 2-oxoglutarate + L-2-aminoadipate → 2-oxoadipic acid + L-glutamate in the cytoplasm. 2-aminoadipate transaminase (reversible) (EC 2.6.1.39, 2.6.1.57, 2.6.1.7), encoded by RHTO_07353. Included by getModelFromHomology
- 0.0203673 prot_M7WZC3 + L-glutamate + oxaloacetate → 2-oxoglutarate + L-aspartate in the cytoplasm. aspartate transaminase (reversible) (EC 2.6.1.1), encoded by RHTO_00425. Included by getModelFromHomology
- 0.0257474 prot_M7WZC3 + 2-oxoglutarate + L-aspartate → L-glutamate + oxaloacetate in the cytoplasm. aspartate transaminase (EC 2.6.1.1), encoded by RHTO_00425. Included by getModelFromHomology
- 0.0107587 prot_M7WE11 + (S)-3-methyl-2-oxopentanoate + L-glutamate → 2-oxoglutarate + L-isoleucine in the cytoplasm. isoleucine transaminase (reversible) (EC 2.6.1.42), encoded by RHTO_05760. Included by getModelFromHomology
- 0.0107587 prot_M7WE11 + 2-oxoglutarate + L-isoleucine → (S)-3-methyl-2-oxopentanoate + L-glutamate in the cytoplasm. isoleucine transaminase (EC 2.6.1.42), encoded by RHTO_05760. Included by getModelFromHomology
- 0.0107587 prot_M7WE11 + 4-methyl-2-oxopentanoate + L-glutamate → 2-oxoglutarate + L-leucine in the cytoplasm. leucine transaminase (reversible) (EC 2.6.1.42), encoded by RHTO_05760. Included by getModelFromHomology
- 0.0423792 prot_M7WZC3 + 2-oxoglutarate + erythro-4-hydroxy-L-glutamic acid → 4-hydroxy-2-oxoglutarate + L-glutamate in the cytoplasm. L-erythro-4-hydroxyglutamate:2-oxoglutarate aminotransferase (EC 2.6.1.1), encoded by RHTO_00425. Included by getModelFromHomology
- 0.0145748 prot_M7X6L8 + keto-phenylpyruvate + L-glutamate → 2-oxoglutarate + L-phenylalanine in the cytoplasm. phenylalanine transaminase (reversible) (EC 2.6.1.39, 2.6.1.57), encoded by RHTO_00143. Identified by MENECO to produce biomass components
- 0.0128792 prot_M7WE11 + 2-oxoglutarate + L-leucine → 4-methyl-2-oxopentanoate + L-glutamate in the cytoplasm. leucine transaminase (EC 2.6.1.42), encoded by RHTO_05760. Included by getModelFromHomology
- 0.0136083 prot_M7X1I9 + keto-phenylpyruvate + L-glutamate → 2-oxoglutarate + L-phenylalanine in the cytoplasm. phenylalanine transaminase (reversible) (EC 2.6.1.39, 2.6.1.57), encoded by RHTO_07034. Identified by MENECO to produce biomass components
- 0.0145748 prot_M7X6L8 + 2-oxoglutarate + L-phenylalanine → keto-phenylpyruvate + L-glutamate in the cytoplasm. phenylalanine transaminase (EC 2.6.1.39, 2.6.1.57), encoded by RHTO_00143. Identified by MENECO to produce biomass components
- 0.0145748 prot_M7X6L8 + 3-(4-hydroxyphenyl)pyruvate + L-glutamate → 2-oxoglutarate + L-tyrosine in the cytoplasm. tyrosine transaminase (EC 2.6.1.39, 2.6.1.57), encoded by RHTO_00143. Identified by MENECO to produce biomass components
- 0.0136083 prot_M7X1I9 + 2-oxoglutarate + L-phenylalanine → keto-phenylpyruvate + L-glutamate in the cytoplasm. phenylalanine transaminase (EC 2.6.1.39, 2.6.1.57), encoded by RHTO_07034. Identified by MENECO to produce biomass components
- 0.0136083 prot_M7X1I9 + 3-(4-hydroxyphenyl)pyruvate + L-glutamate → 2-oxoglutarate + L-tyrosine in the cytoplasm. tyrosine transaminase (EC 2.6.1.39, 2.6.1.57), encoded by RHTO_07034. Identified by MENECO to produce biomass components
- 0.0499706 prot_M7X6L8 + 2-oxoglutarate + L-tryptophan → indole-3-pyruvate + L-glutamate in the cytoplasm. tryptophan transaminase (EC 2.6.1.39, 2.6.1.57), encoded by RHTO_00143. Identified by MENECO to produce biomass components
- 0.0107587 prot_M7WE11 + 3-methyl-2-oxobutanoate + L-glutamate → 2-oxoglutarate + L-valine in the cytoplasm. valine transaminase (reversible) (EC 2.6.1.42), encoded by RHTO_05760. Included by getModelFromHomology
- 0.0466571 prot_M7X1I9 + 2-oxoglutarate + L-tryptophan → indole-3-pyruvate + L-glutamate in the cytoplasm. tryptophan transaminase (EC 2.6.1.39, 2.6.1.57), encoded by RHTO_07034. Identified by MENECO to produce biomass components
- 0.0349794 prot_M7X6L8 + 2-oxoglutarate + L-tyrosine → 3-(4-hydroxyphenyl)pyruvate + L-glutamate in the cytoplasm. tyrosine transaminase (reversible) (EC 2.6.1.39, 2.6.1.57), encoded by RHTO_00143. Identified by MENECO to produce biomass components
- 0.03266 prot_M7X1I9 + 2-oxoglutarate + L-tyrosine → 3-(4-hydroxyphenyl)pyruvate + L-glutamate in the cytoplasm. tyrosine transaminase (reversible) (EC 2.6.1.39, 2.6.1.57), encoded by RHTO_07034. Identified by MENECO to produce biomass components
- 0.00935725 prot_M7WE11 + 2-oxoglutarate + L-valine → 3-methyl-2-oxobutanoate + L-glutamate in the cytoplasm. valine transaminase (EC 2.6.1.42), encoded by RHTO_05760. Included by getModelFromHomology
- 0.0419389 prot_M7X4X3 + 3-methyl-2-oxobutanoate + acetyl-CoA + H2O → 2-isopropylmalate + CoA + H+ in the cytoplasm. 2-isopropylmalate synthase (EC 2.3.3.13), encoded by RHTO_03109. Included by getModelFromHomology
- 0.000281865 prot_M7X0Z1 + 2-isopropylmalate → 2-isopropylmaleic acid + H2O in the cytoplasm. 2-isopropylmalate hydratase (reversible) (EC 4.2.1.33), encoded by RHTO_07040. Included by getModelFromHomology
- 0.000281865 prot_M7X0Z1 + 2-isopropylmaleic acid + H2O → 2-isopropylmalate in the cytoplasm. 2-isopropylmalate hydratase (EC 4.2.1.33), encoded by RHTO_07040. Included by getModelFromHomology
- 0.000281865 prot_M7X0Z1 + 2-isopropylmaleic acid + H2O → (2R,3S)-3-isopropylmalate in the cytoplasm. 3-isopropylmalate dehydratase (reversible) (EC 4.2.1.33), encoded by RHTO_07040. Included by getModelFromHomology
- 0.000281865 prot_M7X0Z1 + (2R,3S)-3-isopropylmalate → 2-isopropylmaleic acid + H2O in the cytoplasm. 3-isopropylmalate dehydratase (EC 4.2.1.33), encoded by RHTO_07040. Included by getModelFromHomology
- 0.278479 prot_M7WSB2 + (2R,3S)-3-isopropylmalate + NAD → (2S)-2-isopropyl-3-oxosuccinate + H+ + NADH in the cytoplasm. 3-isopropylmalate dehydrogenase (EC 1.1.1.85), encoded by RHTO_07196. Included by getModelFromHomology
- 0.00935725 prot_M7WE11 + (2S)-2-isopropyl-3-oxosuccinate + H+ → 4-methyl-2-oxopentanoate + CO2 in the cytoplasm. 2-oxo-4-methyl-3-carboxypentanoate decarboxylation (EC 2.6.1.42), encoded by RHTO_05760. Included by getModelFromHomology
- 0.0713991 prot_M7XFZ0 + ATP + L-aspartate → 4-phospho-L-aspartate + ADP in the cytoplasm. aspartate kinase (EC 2.7.2.4), encoded by RHTO_08097. Included by getModelFromHomology
- 0.0332239 prot_M7WT77 + 4-phospho-L-aspartate + H+ + NADPH → L-aspartate 4-semialdehyde + NADP(+) + phosphate in the cytoplasm. aspartate-semialdehyde dehydrogenase (EC 1.2.1.11), encoded by RHTO_06811. Included by getModelFromHomology
- 0.0626558 prot_M7WN97 + isocitrate + NADP(+) → 2-oxoglutarate + CO2 + NADPH in the cytoplasm. isocitrate dehydrogenase (NADP) (EC 1.1.1.42), encoded by RHTO_04315. Included by getModelFromHomology
- 1.06524 prot_M7X6X3 + citrate → cis-aconitate + H2O in the cytoplasm. citrate to cis-aconitate(3-), cytoplasmic (EC 4.2.1.3), encoded by RHTO_00539. Included by getModelFromHomology
- 0.0862103 prot_M7X6X3 + cis-aconitate + H2O → citrate in the cytoplasm. citrate to cis-aconitate(3-), cytoplasmic (reversible) (EC 4.2.1.3), encoded by RHTO_00539. Included by getModelFromHomology
- 2.03659 prot_M7WQ73 + citrate → cis-aconitate + H2O in the cytoplasm. citrate to cis-aconitate(3-), cytoplasmic (EC 4.2.1.3), encoded by RHTO_08030. Included by getModelFromHomology
- 0.174796 prot_M7WQ73 + cis-aconitate + H2O → citrate in the cytoplasm. citrate to cis-aconitate(3-), cytoplasmic (reversible) (EC 4.2.1.3), encoded by RHTO_08030. Included by getModelFromHomology
- 0.0862103 prot_M7X6X3 + cis-aconitate + H2O → isocitrate in the cytoplasm. cis-aconitate(3-) to isocitrate (EC 4.2.1.3), encoded by RHTO_00539. Included by getModelFromHomology
- 2.82467 prot_M7X6X3 + isocitrate → cis-aconitate + H2O in the cytoplasm. cis-aconitate(3-) to isocitrate (reversible) (EC 4.2.1.3), encoded by RHTO_00539. Included by getModelFromHomology
- 0.174796 prot_M7WQ73 + cis-aconitate + H2O → isocitrate in the cytoplasm. cis-aconitate(3-) to isocitrate (EC 4.2.1.3), encoded by RHTO_08030. Included by getModelFromHomology
- 3.8044 prot_M7WQ73 + isocitrate → cis-aconitate + H2O in the cytoplasm. cis-aconitate(3-) to isocitrate (reversible) (EC 4.2.1.3), encoded by RHTO_08030. Included by getModelFromHomology